One subsystem of EMBL GEMs Tessaracoccus massiliensis SIT6, a genome-scale metabolic model of Tessaracoccus massiliensis SIT6: 9 reactions and 3 genes.
The model file names no subsystems; reactions are grouped by the subsystem or pathway that their identifiers have in BiGG, VMH, KEGG or MetaCyc, so a group may be only a fragment of its pathway.

- H2O + Two disacharide linked murein units, tetrapeptide corsslinked tetrapeptide (A2pm->D-ala) (middle of chain) → Two linked disacharide tetrapeptide murein units (uncrosslinked, middle of chain) in the periplasm. Murein D,D-endopeptidase (murein4px4p) (periplasm), encoded by WP_052459903.1.
- Two linked disacharide tetrapeptide murein units (uncrosslinked, middle of chain) → 2 N-Acetyl-D-glucosamine(anhydrous)N-Acetylmuramyl-tetrapeptide in the periplasm. Murein lytic transglycosylase (murein4p4p) (periplasm), no gene assigned.
- N-Acetyl-D-glucosamine(anhydrous)N-Acetylmuramyl-tetrapeptide + H2O → D-Alanine + N-Acetyl-D-glucosamine(anhydrous)N-Acetylmuramyl-tripeptide in the periplasm. N-Acetyl-D-glucosamine(anhydrous)N-Acetylmuramyl-tetrapeptide L,D-carboxypeptidase (periplasmic), no gene assigned.
- N-Acetyl-D-glucosamine(anhydrous)N-Acetylmuramyl-tripeptide + H2O → L-alanine-D-glutamate-meso-2,6-diaminoheptanedioate + N-Acetyl-D-glucosamine(anhydrous)N-Acetylmuramic acid in the periplasm. N-Acetyl-D-glucosamine(anhydrous)N-Acetylmuramyl-tripeptide amidase (periplasm), encoded by WP_082031358.1.
- N-Acetyl-D-glucosamine(anhydrous)N-Acetylmuramic acid [periplasm] + H+ [periplasm] → N-Acetyl-D-glucosamine(anhydrous)N-Acetylmuramic acid [cytosol] + H+ [cytosol]. GlcNAc-anhMurNAc transport in via proton symport (periplasm), no gene assigned.
- N-Acetyl-D-glucosamine(anhydrous)N-Acetylmuramic acid + H2O → N-Acetyl-D-glucosamine + 1,6-anhydrous-N-Acetylmuramate in the cytosol. N-Acetyl-D-glucosamine(anhydrous)N-Acetylmuramyl beta -1,4-N-acetylglucosaminidase, encoded by WP_052459691.1.
- N-Acetyl-D-glucosamine + ATP → N-Acetyl-D-glucosamine 6-phosphate + ADP + H+ in the cytosol. N-acetylglucosamine kinase (EC 2.7.1.59), no gene assigned.
- 1,6-anhydrous-N-Acetylmuramate + ATP + H2O → N-acetylmuramate 6-phosphate + ADP + H+ in the cytosol. 1,6-anhydrous-N-Acetylmuramate kinase, no gene assigned.
- H2O + Two disacharide linked murein units, pentapeptide crosslinked tetrapeptide (A2pm->D-ala) (middle of chain) → Two linked disacharide pentapeptide and tetrapeptide murein units (uncrosslinked, middle of chain) in the periplasm. Murein D,D-endopeptidase (murein5px4p) (periplasm), encoded by WP_052459903.1.

Subsystem: Murein Recycling